KBase model GCF_000185905.1: Pantothenate and CoA biosynthesis
Organism: Mesorhizobium ciceri biovar biserrulae WSM1271
11 reactions and 13 genes.
The model file names no subsystems; reactions are grouped by the subsystem or pathway that their identifiers have in BiGG, VMH, KEGG or MetaCyc, so a group may be only a fragment of its pathway.

- CoA + apo-ACP ⇌ Adenosine 3-5-bisphosphate + ACP in the cytosol. CoA:apo-[acyl-carrier-protein] pantetheinephosphotransferase (EC 2.7.8.-, 2.7.8.7), encoded by Mesci_4823. KEGG R01625.
- ATP + PAN ⇌ ADP + H+ + 4-phosphopantothenate in the cytosol. ATP:pantothenate 4'-phosphotransferase (EC 2.7.1.33), encoded by Mesci_0474. KEGG R03018.
- CTP + L-Cysteine + 4-phosphopantothenate → PPi + CMP + 2 H+ + (R)-4'-Phosphopantothenoyl-L-cysteine in the cytosol. (R)-4'-Phosphopantothenate:L-cysteine ligase (EC 6.3.2.5), encoded by Mesci_1777. KEGG R04231.
- H+ + (R)-4'-Phosphopantothenoyl-L-cysteine → CO2 + Phosphopantetheine in the cytosol. N-[(R)-4'-Phosphopantothenoyl]-L-cysteine carboxy-lyase (EC 4.1.1.36), encoded by Mesci_1777. KEGG R03269.
- ATP + Phosphopantetheine ⇌ PPi + Dephospho-CoA in the cytosol. ATP:pantetheine-4'-phosphate adenylyltransferase (EC 2.7.7.3), encoded by Mesci_4050. KEGG R03035.
- ATP + Dephospho-CoA → ADP + CoA + H+ in the cytosol. ATP:dephospho-CoA 3'-phosphotransferase (EC 2.7.1.24), encoded by Mesci_0865. KEGG R00130.
- ATP + L-Cysteine + 4-phosphopantothenate → PPi + AMP + 2 H+ + (R)-4'-Phosphopantothenoyl-L-cysteine in the cytosol. (R)-4'-Phosphopantothenate:L-cysteine ligase (EC 6.3.2.5, 6.3.2.51), encoded by Mesci_1777. KEGG R04230.
- NADP + Pantoate ⇌ NADPH + H+ + 2-Dehydropantoate in the cytosol. (R)-Pantoate:NADP+ 2-oxidoreductase (EC 1.1.1.169), encoded by Mesci_3259 or (Mesci_0608 and Mesci_0655). KEGG R02472.
- H2O + 3-Methyl-2-oxobutanoate + 5-10-Methylenetetrahydrofolate ⇌ Tetrahydrofolate + 2-Dehydropantoate in the cytosol. 5,10-Methylenetetrahydrofolate:3-methyl-2-oxobutanoate hydroxymethyltransferase (EC 2.1.2.11), encoded by Mesci_5575 and Mesci_3552 and Mesci_3022. KEGG R01226.
- NADPH + H+ + ALCTT ⇌ NADP + 2,3-Dihydroxy-isovalerate in the cytosol. 2,3-Dihydroxy-3-methylbutanoate:NADP+ oxidoreductase (isomerizing) (EC 1.1.1.86), encoded by Mesci_3259. KEGG R03051.
- 2,3-Dihydroxy-isovalerate → H2O + 3-Methyl-2-oxobutanoate in the cytosol. 2,3-Dihydroxy-3-methylbutanoate hydro-lyase (EC 4.2.1.9), encoded by Mesci_0165 and Mesci_3483. KEGG R01209.